# Cardiolipin Biosynthesis CL(14:1(9Z)/18:2(9Z,12Z)/20:4(5Z,8Z,11Z,14Z)/22:0) (SMP0097572, PW098595)

Organism: Drosophila melanogaster
Category: Metabolite Pathway / Metabolic

## Description
Cardiolipin (CL) is an important component of the inner mitochondrial membrane where it constitutes about 20% of the total lipid composition. It is essential for the optimal function of numerous enzymes that are involved in mitochondrial energy metabolism (Wikipedia). Cardiolipin biosynthesis occurs mainly in the mitochondria, but there also exists an alternative synthesis route for CDP-diacylglycerol that takes place in the endoplasmic reticulum. This second route may supplement this pathway. All membrane-localized enzymes are coloured dark green in the image. First, dihydroxyacetone phosphate (or glycerone phosphate) from glycolysis is used by the cytosolic enzyme glycerol-3-phosphate dehydrogenase [NAD(+)] to synthesize sn-glycerol 3-phosphate. Second, the mitochondrial outer membrane enzyme glycerol-3-phosphate acyltransferase esterifies an acyl-group to the sn-1 position of sn-glycerol 3-phosphate to form 1-acyl-sn-glycerol 3-phosphate (lysophosphatidic acid or LPA). Third, the enzyme 1-acyl-sn-glycerol-3-phosphate acyltransferase converts LPA into phosphatidic acid (PA or 1,2-diacyl-sn-glycerol 3-phosphate) by esterifying an acyl-group to the sn-2 position of the glycerol backbone. PA is then transferred to the inner mitochondrial membrane to continue cardiolipin synthesis. Fourth, magnesium-dependent phosphatidate cytidylyltransferase catalyzes the conversion of PA into CDP-diacylglycerol. Fifth, CDP-diacylglycerol--glycerol-3-phosphate 3-phosphatidyltransferase synthesizes phosphatidylglycerophosphate (PGP). Sixth, phosphatidylglycerophosphatase and protein-tyrosine phosphatase dephosphorylates PGP to form phosphatidylglycerol (PG). Last, cardiolipin synthase catalyzes the synthesis of cardiolipin by transferring a phosphatidyl group from a second CDP-diacylglycerol to PG. It requires a divalent metal cation cofactor.

## Reactions
1. NADH + Dihydroxyacetone phosphate + Hydrogen Ion => NAD + Glycerol 3-phosphate; catalyst: Glycerol-3-phosphate dehydrogenase [NAD(+)], cytoplasmic (Gpdh)
2. Myristoleoyl-CoA + Glycerol 3-phosphate => Coenzyme A + LPA(14:1(9Z)/0:0); catalyst: BcDNA.GH07066 (mino)
3. Linoleoyl-CoA + LPA(14:1(9Z)/0:0) => Coenzyme A + PA(14:1(9Z)/18:2(9Z,12Z)); catalyst: 1-acyl-sn-glycerol-3-phosphate acyltransferase (Agpat1)
4. Transport: PA(14:1(9Z)/18:2(9Z,12Z)) [Mitochondrial Outer Membrane] => PA(14:1(9Z)/18:2(9Z,12Z)) [Mitochondrial Inner Membrane]
5. Cytidine triphosphate + PA(14:1(9Z)/18:2(9Z,12Z)) => CDP-DG(14:1(9Z)/18:2(9Z,12Z)) + Pyrophosphate; catalyst: Phosphatidate cytidylyltransferase (CdsA-RA); EC 2.7.7.41
6. CDP-DG(14:1(9Z)/18:2(9Z,12Z)) + Glycerol 3-phosphate => Cytidine monophosphate + PGP(14:1(9Z)/18:2(9Z,12Z)); catalyst: CDP-diacylglycerol--glycerol-3-phosphate 3-phosphatidyltransferase (PL D); EC 2.7.8.5
7. Water + PGP(14:1(9Z)/18:2(9Z,12Z)) => PG(14:1(9Z)/18:2(9Z,12Z)) + Phosphate; catalyst: Phosphatidylglycerophosphatase and protein-tyrosine phosphatase 1 (PTPMT1)
8. CDP-DG(20:4(5Z,8Z,11Z,14Z)/22:0) + PG(14:1(9Z)/18:2(9Z,12Z)) => Cytidine monophosphate + CL(14:1(9Z)/18:2(9Z,12Z)/20:4(5Z,8Z,11Z,14Z)/22:0); catalyst: Probable cardiolipin synthase (CMP-forming) (CLS)

## Linked pathways
Glycolysis via Dihydroxyacetone phosphate

## Proteins
Phosphatidate cytidylyltransferase (CdsA-RA, B6IDT4); BcDNA.GH07066 (mino, Q9Y137); 1-acyl-sn-glycerol-3-phosphate acyltransferase (Agpat1, Q9VYJ4); Glycerol-3-phosphate dehydrogenase [NAD(+)], cytoplasmic (Gpdh, Q9VML0); CDP-diacylglycerol--glycerol-3-phosphate 3-phosphatidyltransferase (PL D, Q9VE36); Phosphatidylglycerophosphatase and protein-tyrosine phosphatase 1 (PTPMT1, Q9VCI6); Probable cardiolipin synthase (CMP-forming) (CLS, Q9VBN4)

## Metabolites
CDP-DG(14:1(9Z)/18:2(9Z,12Z)); CDP-DG(20:4(5Z,8Z,11Z,14Z)/22:0); CL(14:1(9Z)/18:2(9Z,12Z)/20:4(5Z,8Z,11Z,14Z)/22:0); Coenzyme A; Cytidine monophosphate; Cytidine triphosphate; Dihydroxyacetone phosphate; Glycerol 3-phosphate; Hydrogen Ion; LPA(14:1(9Z)/0:0); Linoleoyl-CoA; Myristoleoyl-CoA; NAD; NADH; PA(14:1(9Z)/18:2(9Z,12Z)); PG(14:1(9Z)/18:2(9Z,12Z)); PGP(14:1(9Z)/18:2(9Z,12Z)); Phosphate; Pyrophosphate; Water

## References
PMID 21676256, PMID 22409430, PMID 21985965, PMID 10731132, PMID 12537568, PMID 12537572